A KEGG organism pathway
Organism: Amycolatopsis sp. FBCC-B4732 (Prokaryotes > Bacteria > Actinomycetota > Amycolatopsis)
Derived from the reference map by orthology, which does not show that the pathway is active here.
Only part of this genome's gene assignments is listed here.

[Reactions]
Cholesterol => Cholest-4-en-3-one. Cholesterol + Oxygen <=> Cholest-4-en-3-one + Hydrogen peroxide (R01459, EC 1.1.3.6). Catalysed by cholesterol oxidase: MUY14_00290, MUY14_18805, MUY14_44475.
Androstenedione => Androsta-1,4-diene-3,17-dione. Androstenedione + Acceptor <=> Androsta-1,4-diene-3,17-dione + Reduced acceptor (R09884, EC 1.3.99.4). Catalysed by 3-oxosteroid 1-dehydrogenase: MUY14_23840.
3-[(3aS,4S,5R,7aS)-5-Hydroxy-7a-methyl-1-oxooctahydro-1H-inden-4-yl]-3-oxopropanoyl-CoA => Acetyl-CoA + (3aS,4S,5R,7aS)-5-Hydroxy-7a-methyl-1-oxooctahydro-1H-indene-4-carboxyl-CoA. 3-[(3aS,4S,5R,7aS)-5-Hydroxy-7a-methyl-1-oxooctahydro-1H-inden-4-yl]-3-oxopropanoyl-CoA + CoA <=> (3aS,4S,5R,7aS)-5-Hydroxy-7a-methyl-1-oxooctahydro-1H-indene-4-carboxyl-CoA + Acetyl-CoA (R13479, EC 2.3.1.16). Catalysed by acetyl-CoA acyltransferase: MUY14_13930, MUY14_23225.
9-Carboxy-6-methyl-3,7-dioxononanoyl-CoA => Acetyl-CoA + 7-Carboxy-4-methyl-5-oxoheptanoyl-CoA. 9-Carboxy-6-methyl-3,7-dioxononanoyl-CoA + CoA <=> 7-Carboxy-4-methyl-5-oxoheptanoyl-CoA + Acetyl-CoA (R13483, EC 2.3.1.16). Catalysed by acetyl-CoA acyltransferase: MUY14_13930, MUY14_23225.
Delta4-Dafachronic acid => (25S)-3-Oxocholest-4-en-26-oyl-CoA. ATP + Delta4-Dafachronic acid + CoA <=> AMP + Diphosphate + (25S)-3-Oxocholest-4-en-26-oyl-CoA (R10770, EC 6.2.1.42). Catalysed by 3-oxocholest-4-en-26-oate---CoA ligase: MUY14_23615.
(25R)-3-Oxocholest-4-en-26-oate => (25R)-3-Oxocholest-4-en-26-oyl-CoA. (25R)-3-Oxocholest-4-en-26-oate + ATP + CoA <=> (25R)-3-Oxocholest-4-en-26-oyl-CoA + AMP + Diphosphate (R13461, EC 6.2.1.42). Catalysed by 3-oxocholest-4-en-26-oate---CoA ligase: MUY14_23615.
3,24-Dioxocholest-4-en-26-oyl-CoA => Propanoyl-CoA + 3-Oxochol-4-en-24-oyl-CoA. 3,24-Dioxocholest-4-en-26-oyl-CoA + CoA <=> 3-Oxochol-4-en-24-oyl-CoA + Propanoyl-CoA (R13467, EC 2.3.1.16). Catalysed by acetyl-CoA acyltransferase: MUY14_13930, MUY14_23225.
3,22-Dioxochol-4-en-24-oyl-CoA => Acetyl-CoA + 3-Oxopregnene-20-carboxyl-CoA. 3,22-Dioxochol-4-en-24-oyl-CoA + CoA <=> 3-Oxopregnene-20-carboxyl-CoA + Acetyl-CoA (R13471, EC 2.3.1.16). Catalysed by acetyl-CoA acyltransferase: MUY14_13930, MUY14_23225.
3-Oxopregnene-20-carboxyl-CoA => 3-Oxo-4,17-pregnadiene-20-carboxyl-CoA. 3-Oxopregnene-20-carboxyl-CoA + Acceptor <=> 3-Oxo-4,17-pregnadiene-20-carboxyl-CoA + Reduced acceptor (R13472). Catalysed by 3-oxo-4-pregnene-20-carboxyl-CoA dehydrogenase alpha subunit: MUY14_23895; 3-oxo-4-pregnene-20-carboxyl-CoA dehydrogenase beta subunit: MUY14_23890.
3-Oxo-4,17-pregnadiene-20-carboxyl-CoA => 17-Hydroxy-3-oxo-4-pregnene-20-carboxyl-CoA. 3-Oxo-4,17-pregnadiene-20-carboxyl-CoA + H2O <=> 17-Hydroxy-3-oxo-4-pregnene-20-carboxyl-CoA (R13473, EC 4.2.1.-). Catalysed by 3-oxo-4,17-pregnadiene-20-carboxyl-CoA hydratase beta subunit: MUY14_23880.

The pathway described above: Steroid degradation - Amycolatopsis sp. FBCC-B4732
KEGG pathway aprt00984
Class: Metabolism > Xenobiotics biodegradation and metabolism
